SRR9206196.asm1 (Gibbons-Lab/2021_microbiome_course_data): Glutamate metabolism
Organism: an organism or community that the file does not name
8 reactions and 10 genes.
The model file names no subsystems; reactions are grouped by the subsystem or pathway that their identifiers have in BiGG, VMH, KEGG or MetaCyc, so a group may be only a fragment of its pathway.

1. Glutaminase, EC 1.4.1.13, 1.4.7.1, 3.5.1.2, 3.5.1.38, 4.3.3.6, 6.3.4.2, 6.3.5.2, 6.3.5.4, 6.3.5.5
   L-Glutamine + H2O => L-Glutamate + Ammonium  (cytosol)
   Genes: k141_181_152 or k141_251_473 or k141_28_182 or k141_28_183 or k141_300_52

2. Glutamate Decarboxylase, EC 4.1.1.15
   L-Glutamate + H+ => 4-Aminobutanoate + CO2  (cytosol)
   Genes: k141_181_114

3. Glutamate dehydrogenase  NAD, EC 1.4.1.2, 1.4.1.3, 1.4.1.4
   L-Glutamate + H2O + NAD+ <=> 2-Oxoglutarate + H+ + NADH + Ammonium  (cytosol)
   Genes: k141_88_1

4. Glutamate dehydrogenase (NADP), EC 1.4.1.13, 1.4.1.3, 1.4.1.4
   L-Glutamate + H2O + NADP+ <=> 2-Oxoglutarate + H+ + NADPH + Ammonium  (cytosol)
   Genes: k141_251_473 or k141_28_14 or k141_88_1

5. Glutamate synthase  NADH2, EC 1.4.1.14
   2-Oxoglutarate + L-Glutamine + H+ + NADH => 2 L-Glutamate + NAD+  (cytosol)
   Genes: k141_251_473 or k141_28_69

6. Glutamate synthase (NADPH), EC 1.4.1.13
   2-Oxoglutarate + L-Glutamine + H+ + NADPH => 2 L-Glutamate + NADP+  (cytosol)
   Genes: k141_251_473 or k141_28_69

7. Glutaminase, EC 1.4.1.13, 1.4.7.1, 3.5.1.2, 3.5.1.38, 4.3.3.6, 6.3.4.2, 6.3.5.2, 6.3.5.4, 6.3.5.5
   L-Glutamine + H2O => L-Glutamate + Ammonium  (periplasm)
   Genes: k141_271_116

8. UDP N acetylglucosamine diphosphorylase, EC 2.7.7.23
   N-Acetyl-D-glucosamine 1-phosphate + H+ + UTP <=> Diphosphate + UDP-N-acetyl-D-galactosamine  (cytosol)